One subsystem of 357544.13 (emmamglass/PATHGENN), a genome-scale metabolic model of Helicobacter pylori HPAG1: 4 reactions and 3 genes.
The model file names no subsystems; reactions are grouped by the subsystem or pathway that their identifiers have in BiGG, VMH, KEGG or MetaCyc, so a group may be only a fragment of its pathway.
The model names genes by KEGG entries, such as dds:Ddes_2045. These are probably homologs, not this organism's own genes.

reaction | equation | compartment | EC | gene rule | PMID
beta-D-Glucose 1-phosphate 1,6-phosphomutase | beta-D-Glucose 1-phosphate ⇌ beta-D-Glucose 6-phosphate | cytosol | 5.4.2.6 | dds:Ddes_2045 | -
Maltose-6'-phosphate 6-phosphoglucohydrolase | maltose-6-phosphate + H2O ⇌ ALPHA-D-GLUCOSE + 6-O-phosphonato-alpha-D-glucopyranose | cytosol | 3.2.1.122 | elp:P12B_c3817 | -
Alpha,Alpha-Trehalose-6-Phosphate Phosphoglucohydrolase | Trehalose 6-phosphate + H2O ⇌ ALPHA-D-GLUCOSE + 6-O-phosphonato-alpha-D-glucopyranose | cytosol | 3.2.1.122 | elp:P12B_c3817 | -
UDP glucuronic epimerase | UDPglucuronate ⇌ UDPgalacturonate | cytosol | 5.1.3.6 | deo:CAY53_10930 | -

Genes: dds:Ddes_2045, elp:P12B_c3817, deo:CAY53_10930

Subsystem: Starch and sucrose metabolism